One subsystem of 488.146 (emmamglass/reconstructor), a genome-scale metabolic model of Neisseria mucosa: 7 reactions and 16 genes.
The model file names no subsystems; reactions are grouped by the subsystem or pathway that their identifiers have in BiGG, VMH, KEGG or MetaCyc, so a group may be only a fragment of its pathway.
The model names genes by KEGG entries, such as pmaa:CPA52_03950. These are probably homologs, not this organism's own genes.

reaction | equation | compartment | EC | gene rule | PMID
[Poly-N-Acetyl-D-Glucosaminyl-(1->4)-(N-Acetyl-D-Muramoylpentapeptide)]-Diphosphoundecaprenol:[N-Acetyl-D-Glucosaminyl-(1->4)-N-Acetyl-D-Muramoylpentapeptide]-Diphosphoundecaprenol Polysaccharidetransferase | Bactoprenyl diphosphate -> Undecaprenyl-diphospho-N-acetylmuramoyl--N-acetylglucosamine-L-ala-D-glu-meso-2-6-diaminopimeloyl-D-ala-D-ala | cytosol | 2.4.1.129 | pmaa:CPA52_03950 or cpy:Cphy_1337 or puf:UFO1_2382 or ttm:Tthe_0630 or pbw:D172_004820 or pspg:AK823_08315 | -
Udp-N-Acetyl-D-Glucosamine:Undecaprenyl-Diphospho-N-Acetylmuramoyl-L-Alanyl-Gamma-D-Glutamyl-Meso-2,6-Diaminopimeloyl-D-Alanyl-D-Alanine 4-Beta-N-Acetylglucosaminlytransferase | Undecaprenyl-diphospho-N-acetylmuramoyl-L-alanyl-D-glutamyl-meso-2-6-diaminopimeloyl-D-alanyl-D-alanine + UDP-N-acetylglucosamine <-> Undecaprenyl-diphospho-N-acetylmuramoyl--N-acetylglucosamine-L-ala-D-glu-meso-2-6-diaminopimeloyl-D-ala-D-ala + UDP | cytosol | 2.4.1.227 | nfv:FAH67_07925 or lxy:O159_16300 | -
Udp-N-Acetylmuramoyl-L-Alanyl-D-Glutamyl-L-Lysine:Alanyl-D-Alanine Ligase (Adp-Forming) | UDP-N-acetylmuramoyl-L-alanyl-D-glutamyl-L-lysine + ATP + Ala-Ala <-> UDP-N-acetylmuramoyl-L-alanyl-D-glutamyl-L-lysyl-D-alanyl-D-alanine + ADP + Phosphate + H+ | cytosol | 6.3.2.10 | nsf:FAH66_07390 or net:Neut_0908 or hmo:HM1_1592 or halk:CUU95_12670 | -
Undecaprenyl-diphosphate phosphohydrolase | Bactoprenyl diphosphate + H2O -> Undecaprenylphosphate + Phosphate + 2 H+ | cytosol | 3.6.1.27 | rec:RHECIAT_PA0000090 or nsf:FAH66_01000 or psed:DM292_00360 | -
Udpmurac(Oyl-L-Ala-D-Gamma-Glu-L-Lys-D-Ala-D-Ala):Undecaprenyl-Phosphate Phospho-N-Acetylmuramoyl-Pentapeptide-Transferase | UDPMurAc(oyl-L-Ala-D-gamma-Glu-L-Lys-D-Ala-D-Ala) + Undecaprenylphosphate <-> MurAc(oyl-L-Ala-D-gamma-Glu-L-Lys-D-Ala-D-Ala)-diphospho- undecaprenol + UMP | cytosol | 2.7.8.13 | nsf:FAH66_07385 | -
Udp-N-Acetylmuramoyl-L-Alanyl-Gamma-D-Glutamyl-Meso-2,6-Diaminopimeloyl-D-Alanyl-D-Alanine:Undecaprenyl-Phosphate Phospho-N-Acetylmuramoyl-Pentapeptide-Transferase | Undecaprenylphosphate + UDP-N-acetylmuramoyl-L-alanyl-D-glutamyl-6-carboxy-L-lysyl-D-alanyl- D-alanine <-> UMP + Undecaprenyl-diphospho-N-acetylmuramoyl-L-alanyl-D-glutamyl-meso-2-6-diaminopimeloyl-D-alanyl-D-alanine | cytosol | 2.7.8.13 | nsf:FAH66_07385 | -
Udp-N-Acetyl-D-Glucosamine:N-Acetyl-Alpha-D-Muramyl(Oyl-L-Ala-Gamma-D-Glu-L-Lys-D-Ala-D-Ala)-Diphosphoundecaprenol 4-Beta-N-Acetylglucosaminlytransferase | MurAc(oyl-L-Ala-D-gamma-Glu-L-Lys-D-Ala-D-Ala)-diphospho- undecaprenol + UDP-N-acetylglucosamine <-> Undecaprenyl-diphospho-N-acetylmuramoyl-(N-acetylglucosamine)-L-alanyl-gamma-D-glutamyl-L-lysyl-D-alanyl-D-alanine + UDP | cytosol | 2.4.1.227 | nfv:FAH67_07925 or lxy:O159_16300 | -

Genes: pmaa:CPA52_03950, cpy:Cphy_1337, puf:UFO1_2382, ttm:Tthe_0630, pbw:D172_004820, pspg:AK823_08315, nsf:FAH66_07390, net:Neut_0908, hmo:HM1_1592, halk:CUU95_12670, nfv:FAH67_07925, lxy:O159_16300, rec:RHECIAT_PA0000090, nsf:FAH66_01000, psed:DM292_00360, nsf:FAH66_07385

Subsystem: Peptidoglycan biosynthesis